Phenylobacterium-zucineum (paromita98/RECONSTRUCTION-OF-GENOME-SCALE-METABOLIC-MODEL): palmitoleate biosynthesis III (cyanobacteria)
Organism: Phenylobacterium zucineum
17 reactions.

- Acyl-CoA + 2-Acyl-sn-glycerol 3-phosphate → H+ + CoA + 1,2-diacyl-sn-glycerol 3-phosphate in the cytosol. Acyl-CoA:2-acyl-sn-glycerol-3-phosphate O-acyltransferase (EC 2.3.1.51), no gene assigned.
- H+ + Dodecanoyl-ACP + 1-dodecanoyl-sn-glycerol 3-phosphate → ACP + 1,2-didodecanoyl-sn-glycerol 3-phosphate in the cytosol. 1-tetradecanoyl-sn-glycerol 3-phosphate O-acyltransferase (n-C12:0) (EC 2.3.1.51), no gene assigned.
- H+ + Myristoyl-ACP + 1-tetradecanoyl-sn-glycerol 3-phosphate ⇌ ACP + 1,2-ditetradecanoyl-sn-glycerol 3-phosphate in the cytosol. 1-tetradecanoyl-sn-glycerol 3-phosphate O-acyltransferase (n-C14:0) (EC 2.3.1.51), no gene assigned.
- Tetradecenoyl-ACP + 1-tetradec-7-enoyl-sn-glycerol 3-phosphate → ACP + 1,2-ditetradec-7-enoyl-sn-glycerol 3-phosphate in the cytosol. 1-tetradec-7-enoyl-sn-glycerol 3-phosphate O-acyltransferase (n-C14:1) (EC 2.3.1.51), no gene assigned.
- Palmitoyl-ACP + 1-hexadecanoyl-sn-glycerol 3-phosphate → ACP + 1,2-dihexadecanoyl-sn-glycerol 3-phosphate in the cytosol. 1-hexadecanoyl-sn-glycerol 3-phosphate O-acyltransferase (n-C16:0) (EC 2.3.1.51), no gene assigned.
- Hexadecenoyl-ACP + 1-hexadec-9-enoyl-sn-glycerol 3-phosphate → ACP + 1,2-dihexadec-9-enoyl-sn-glycerol 3-phosphate in the cytosol. 1-hexadec-7-enoyl-sn-glycerol 3-phosphate O-acyltransferase (n-C16:1) (EC 2.3.1.51), no gene assigned.
- H+ + Octadecanoyl-ACP + 1-octadecanoyl-sn-glycerol 3-phosphate → ACP + 1,2-dioctadecanoyl-sn-glycerol 3-phosphate in the cytosol. 1-octadecanoyl-sn-glycerol 3-phosphate O-acyltransferase (n-C18:0) (EC 2.3.1.51), no gene assigned.
- Octadecenoyl-ACP + 1-octadec-11-enoyl-sn-glycerol 3-phosphate → ACP + 1,2-dioctadec-11-enoyl-sn-glycerol 3-phosphate in the cytosol. 1-octadec-7-enoyl-sn-glycerol 3-phosphate O-acyltransferase (n-C18:1) (EC 2.3.1.51), no gene assigned.
- Palmitoyl-CoA + 1-hexadecanoyl-sn-glycerol 3-phosphate → CoA + 1,2-dihexadecanoyl-sn-glycerol 3-phosphate in the cytosol. palmitoyl-1-acylglycerol-3-phosphate O-acyltransferase (EC 2.3.1.51), no gene assigned.
- H+ + Myristoyl-CoA + 1-tetradecanoyl-sn-glycerol 3-phosphate → CoA + 1,2-ditetradecanoyl-sn-glycerol 3-phosphate in the cytosol. myristoyl-1-acylglycerol-3-phosphate O-acyltransferase (EC 2.3.1.51), no gene assigned.
- H+ + strcoa + 1-octadecanoyl-sn-glycerol 3-phosphate → CoA + 1,2-dioctadecanoyl-sn-glycerol 3-phosphate in the cytosol. stearoyl-1-acylglycerol-3-phosphate O-acyltransferase (EC 2.3.1.51), no gene assigned.
- fa11coa + 1-isoheptadecanoyl-sn-glycerol 3-phosphate → H+ + CoA + 1,2-diisoheptadecanoyl-sn-glycerol 3-phosphate in the cytosol. isoheptadecanoyl-1-acylglycerol-3-phosphate O-acyltransferase (EC 2.3.1.51), no gene assigned.
- fa12coa + 1-anteisoheptadecanoyl-sn-glycerol 3-phosphate → H+ + CoA + 1,2-dianteisoheptadecanoyl-sn-glycerol 3-phosphate in the cytosol. anteisoheptadecanoyl-1-acylglycerol-3-phosphate O-acyltransferase (EC 2.3.1.51), no gene assigned.
- fa1coa + 1-isotetradecanoyl-sn-glycerol 3-phosphate → H+ + CoA + 1,2-diisotetradecanoyl-sn-glycerol 3-phosphate in the cytosol. isotetradecanoyl-1-acylglycerol-3-phosphate O-acyltransferase (EC 2.3.1.51), no gene assigned.
- fa3coa + 1-isopentadecanoyl-sn-glycerol 3-phosphate → H+ + CoA + 1,2-diisopentadecanoyl-sn-glycerol 3-phosphate in the cytosol. isopentadecanoyl-1-acylglycerol-3-phosphate O-acyltransferase (EC 2.3.1.51), no gene assigned.
- fa4coa + 1-anteisopentadecanoyl-sn-glycerol 3-phosphate → H+ + CoA + 1,2-dianteisopentadecanoyl-sn-glycerol 3-phosphate in the cytosol. anteisopentadecanoyl-1-acylglycerol-3-phosphate O-acyltransferase (EC 2.3.1.51), no gene assigned.
- fa6coa + 1-isohexadecanoyl-sn-glycerol 3-phosphate → H+ + CoA + 1,2-diisohexadecanoyl-sn-glycerol 3-phosphate in the cytosol. isohexadecanoyl-1-acylglycerol-3-phosphate O-acyltransferase (EC 2.3.1.51), no gene assigned.